PlantCoreMetabolism v1.3.0 (cropsinsilico/tissue-specific-FBA-models): isoleucine degradation I
Organism: an organism or community that the file does not name
3 reactions.

1. 2KETO-3METHYLVALERATE-RXN:NIL (2KETO_3METHYLVALERATE_RXN_m)
   CO-A + 2-KETO-3-METHYL-VALERATE + NAD => 2-METHYL-BUTYRYL-COA + CARBON-DIOXIDE + NADH  (mitochondrion)

2. TIGLYLCOA-HYDROXY-RXN:Enoyl-CoA hydratase (TIGLYLCOA_HYDROXY_RXN_m), EC 4.2.1.17
   H2O + CPD-1083 => 2-METHYL-3-HYDROXY-BUTYRYL-COA  (mitochondrion)

3. METHYLACETOACETYLCOATHIOL-RXN:Acetyl-CoA C-acyltransferase (METHYLACETOACETYLCOATHIOL_RXN_m), EC 2.3.1.9
   CO-A + 2-METHYL-ACETO-ACETYL-COA => PROPIONYL-COA + ACETYL-COA  (mitochondrion)